One subsystem of Lactobacillus plantarum strain RI-507 (Tjmoutinho/Lactobacillus), a genome-scale metabolic model of Lactiplantibacillus plantarum: 4 reactions and 3 genes.
The model file names no subsystems; reactions are grouped by the subsystem or pathway that their identifiers have in BiGG, VMH, KEGG or MetaCyc, so a group may be only a fragment of its pathway.

reaction | equation | compartment | EC | gene rule | PMID
rxn03366 | H2O + NADP + 5-(2'-Formylethyl)-4,6-dihydroxypicolinate ⇌ NADPH + 2 H+ + 5-(2'-Carboxyethyl)-4,6-dihydroxypicolinate | cytosol | 1.2.1.- | 1590_._372_._peg_._2887 | -
rxn03365 | H2O + NAD + 5-(2'-Formylethyl)-4,6-dihydroxypicolinate ⇌ NADH + 2 H+ + 5-(2'-Carboxyethyl)-4,6-dihydroxypicolinate | cytosol | 1.2.1.- | 1590_._372_._peg_._2887 | -
2-oxoadipate dehydrogenase complex | NAD + CoA + H+ + 2-Oxoadipate ⇌ NADH + CO2 + Glutaryl-CoA | cytosol | 1.2.4.2, 1.8.1.4, 2.3.1.61 | 1590_._372_._peg_._3418 | -
Indole-3-acetamide amidohydrolase | H2O + Indole-3-acetamide → NH3 + Indoleacetate | cytosol | 3.5.1.4 | 1590_._372_._peg_._688 | -

Genes: 1590_._372_._peg_._2887, 1590_._372_._peg_._3418, 1590_._372_._peg_._688

Subsystem: Tryptophan metabolism